One subsystem of AGORA2 Salmonella enterica subsp enterica serovar Enteritidis str 543463 42 20, a genome-scale metabolic model of Salmonella enterica subsp enterica serovar Enteritidis str 543463 42 20, version 2.01: 35 reactions and 24 genes.

reaction | equation | compartment | EC | gene rule | PMID
Ethanolamine ammonia-lyase | Ethanolamine -> Acetaldehyde + Ammonium | cytosol | 4.3.1.7 | SEEE4220_RS33480 or SEEE4220_RS33475 | -
glucosamine-1-phosphate N-acetyltransferase | Acetyl-CoA + D-Glucosamine 1-phosphate -> N-Acetyl-D-glucosamine 1-phosphate + CoA + H+ | cytosol | 2.3.1.157 | 984233.3.3931_5_4.peg | -
glutamine synthetase (uaaAgld) | ATP + Ammonium + Undecaprenyl-diphospho-N-acetylmuramoyl-(N-acetylglucosamine)-L-alanyl-D-glutamyl-L-lysyl-D-alanyl-D-alanine -> ADP + H+ + phosphate + Undecaprenyl-diphospho-N-acetylmuramoyl-(N-acetylglucosamine)-L-alanyl-D-glutaminyl-L-lysyl-D-alanyl-D-alanine | cytosol | 6.3.1.2 | SEEE4220_RS27205 | -
Hexadecanoyl(palmitoyl)-glycerol-3-phosphate O-acyltransferase | Glycerol 3-phosphate + fa6coa,Iso-C16:0 CoA Isohexadecanoyl-CoA <-> 1-hexadecanoyl-sn-glycerol 3-phosphate + CoA | cytosol | - | SEEE4220_RS41570 or (SEEE4220_RS44240 and SEEE4220_RS25995) | -
phosphoglucosamine mutase | D-Glucosamine 1-phosphate <-> D-Glucosamine 6-phosphate | cytosol | 5.4.2.10 | 984233.3.4256_3.peg | -
Stearoyl-glycerol-3-phosphate O-acyltransferase | Glycerol 3-phosphate + Stearoyl-CoA (n-C18:0CoA) -> 1-octadecanoyl-sn-glycerol 3-phosphate + CoA | cytosol | - | SEEE4220_RS41570 or (SEEE4220_RS44240 and SEEE4220_RS25995) | -
Tetradecanoyl-CoA(myristoyl)-glycerol-3-phosphate O-acyltransferase | Glycerol 3-phosphate + Tetradecanoyl-CoA (n-C14:0CoA) <-> 1-tetradecanoyl-sn-glycerol 3-phosphate + CoA | cytosol | - | SEEE4220_RS41570 or (SEEE4220_RS44240 and SEEE4220_RS25995) | -
dTDP-4-amino-4,6-dideoxy-D-glucose transaminase | dTDP-4-dehydro-6-deoxy-alpha-D-glucose(2-) + L-glutamate -> 2-Oxoglutarate + dTDP-4-amino-4,6-dideoxy-D-galactose | cytosol | 2.6.1.59 | SEEE4220_RS27570 | -
dTDP-4-amino-4,6-dideoxy-D-glucose acetyltransferase | Acetyl-CoA + dTDP-4-amino-4,6-dideoxy-D-galactose -> CoA + dTDP-4-acetamido-4,6-dideoxy-D-galactose + H+ | cytosol | 2.3.1.210 | SEEE4220_RS27575 | -
DTDP-4-Dehydrorhamnose 3, 5-Epimerase | dTDP-4-dehydro-6-deoxy-alpha-D-glucose(2-) -> dTDP-4-dehydro-6-deoxy-L-mannose(2-) | cytosol | 5.1.3.13 | SEEE4220_RS39705 | -
myristoyl-lipoteichoic acid synthesis (n=24), linked, N-acetylglucosamine substituted | Myristoyllipoteichoic acid (n=24), linked, unsubstituted + 24 UDP-N-acetyl-alpha-D-glucosamine(2-) <-> 24 H+ + Myristoyllipoteichoic acid (n=24), linked, N-acetyl-D-glucosamine + 24 UDP | cytosol | 2.7.8.- | SEEE4220_RS27605 | -
palmitoyl-lipoteichoic acid synthesis (n=24), linked, N-acetylglucosamine substituted | Palmitoyllipoteichoic acid (n=24), linked, unsubstituted + 24 UDP-N-acetyl-alpha-D-glucosamine(2-) <-> 24 H+ + Palmitoyllipoteichoic acid (n=24), linked, N-acetyl-D-glucosamine + 24 UDP | cytosol | 2.7.8.- | SEEE4220_RS27605 | -
stearoyl-lipoteichoic acid synthesis (n=24), linked, N-acetylglucosamine substituted | Stearoyllipoteichoic acid (n=24), linked, unsubstituted + 24 UDP-N-acetyl-alpha-D-glucosamine(2-) <-> 24 H+ + Stearoyllipoteichoic acid (n=24), linked, N-acetyl-D-glucosamine + 24 UDP | cytosol | 2.7.8.- | SEEE4220_RS27605 | -
anteisopentadecanoyl-lipoteichoic acid synthesis (n=24), linked, N-acetylglucosamine substituted | Anteisopentadecanoyllipoteichoic acid (n=24), linked, unsubstituted + 24 UDP-N-acetyl-alpha-D-glucosamine(2-) <-> Anteisopentadecanoyllipoteichoic acid (n=24), linked, N-acetyl-D-glucosamine + 24 H+ + 24 UDP | cytosol | 2.7.8.- | SEEE4220_RS27605 | -
anteisoheptadecanoyl-lipoteichoic acid synthesis (n=24), linked, N-acetylglucosamine substituted | Anteisoheptadecanoyllipoteichoic acid (n=24), linked, unsubstituted + 24 UDP-N-acetyl-alpha-D-glucosamine(2-) <-> Anteisoheptadecanoyllipoteichoic acid (n=24), linked, N-acetyl-D-glucosamine + 24 H+ + 24 UDP | cytosol | 2.7.8.- | SEEE4220_RS27605 | -
isotetradecanoyl-lipoteichoic acid synthesis (n=24), linked, N-acetylglucosamine substituted | Isotetradecanoyllipoteichoic acid (n=24), linked, unsubstituted + 24 UDP-N-acetyl-alpha-D-glucosamine(2-) <-> 24 H+ + Isotetradecanoyllipoteichoic acid (n=24), linked, N-acetyl-D-glucosamine + 24 UDP | cytosol | 2.7.8.- | SEEE4220_RS27605 | -
isopentadecanoyl-lipoteichoic acid synthesis (n=24), linked, N-acetylglucosamine substituted | Isopentadecanoyllipoteichoic acid (n=24), linked, unsubstituted + 24 UDP-N-acetyl-alpha-D-glucosamine(2-) <-> 24 H+ + Isopentadecanoyllipoteichoic acid (n=24), linked, N-acetyl-D-glucosamine + 24 UDP | cytosol | 2.7.8.- | SEEE4220_RS27605 | -
isohexadecanoyl-lipoteichoic acid synthesis (n=24), linked, N-acetylglucosamine substituted | Isohexadecanoyllipoteichoic acid (n=24), linked, unsubstituted + 24 UDP-N-acetyl-alpha-D-glucosamine(2-) <-> 24 H+ + Isohexadecanoyllipoteichoic acid (n=24), linked, N-acetyl-D-glucosamine + 24 UDP | cytosol | 2.7.8.- | SEEE4220_RS27605 | -
isoheptadecanoyl-lipoteichoic acid synthesis (n=24), linked, N-acetylglucosamine substituted | Isoheptadecanoyllipoteichoic acid (n=24), linked, unsubstituted + 24 UDP-N-acetyl-alpha-D-glucosamine(2-) <-> 24 H+ + Isoheptadecanoyllipoteichoic acid (n=24), linked, N-acetyl-D-glucosamine + 24 UDP | cytosol | 2.7.8.- | SEEE4220_RS27605 | -
UDP-N-acetylenolpyruvoylglucosamine reductase | H+ + NADPH + UDP-N-acetyl-3-O-(1-carboxyvinyl)-D-glucosamine -> NADP+ + UDP-N-acetylmuramate | cytosol | 1.1.1.158 | SEEE4220_RS43055 | -
UDP-N-acetylmuramoyl-L-alanine synthetase | L-alanine + ATP + UDP-N-acetylmuramate -> ADP + H+ + phosphate + UDP-N-acetylmuramoyl-L-alanine | cytosol | 6.3.2.8 | SEEE4220_RS46095 | -
UDP-N-acetylmuramoyl-L-alanyl-D-glutamate synthetase | ATP + D-Glutamate + UDP-N-acetylmuramoyl-L-alanine -> ADP + H+ + phosphate + UDP-N-acetylmuramoyl-L-alanyl-D-glutamate | cytosol | 6.3.2.9 | SEEE4220_RS46080 | -
UDP-N-acetylmuramoyl-L-alanyl-D-glutamyl-meso-2,6-diaminopimelate synthetase | meso-2,6-Diaminoheptanedioate + ATP + UDP-N-acetylmuramoyl-L-alanyl-D-glutamate -> ADP + H+ + phosphate + UDP-N-acetylmuramoyl-L-alanyl-D-gamma-glutamyl-meso-2,6-diaminopimelate | cytosol | 6.3.2.13 | SEEE4220_RS46065 | -
UDP-N-acetylmuramoyl-L-alanyl-D-glutamyl-meso-2,6-diaminopimeloyl-D-alanyl-D-alanine synthetase | D-Alanyl-D-alanine + ATP + UDP-N-acetylmuramoyl-L-alanyl-D-gamma-glutamyl-meso-2,6-diaminopimelate -> ADP + H+ + phosphate + UDP-N-acetylmuramoyl-L-alanyl-D-glutamyl-meso-2,6-diaminopimeloyl-D-alanyl-D-alanine | cytosol | 6.3.2.15 | - | -
phospho-N-acetylmuramoyl-pentapeptide-transferase (meso-2,6-diaminopimelate) | Undecaprenyl phosphate + UDP-N-acetylmuramoyl-L-alanyl-D-glutamyl-meso-2,6-diaminopimeloyl-D-alanyl-D-alanine -> Undecaprenyl-diphospho-N-acetylmuramoyl-L-alanyl-D-glutamyl-meso-2,6-diaminopimeloyl-D-alanyl-D-alanine + UMP | cytosol | 2.7.8.13 | SEEE4220_RS46075 | -
UDP-N-acetylglucosamine-N-acetylmuramyl-(pentapeptide)pyrophosphoryl-undecaprenol N-acetylglucosamine transferase | UDP-N-acetyl-alpha-D-glucosamine(2-) + Undecaprenyl-diphospho-N-acetylmuramoyl-L-alanyl-D-glutamyl-meso-2,6-diaminopimeloyl-D-alanyl-D-alanine -> H+ + Undecaprenyl-diphospho-N-acetylmuramoyl-(N-acetylglucosamine)-L-ala-D-glu-meso-2,6-diaminopimeloyl-D-ala-D-ala + UDP | cytosol | 2.4.1.227 | SEEE4220_RS46090 | -
glutamine synthetase (uaagmda) | ATP + Ammonium + Undecaprenyl-diphospho-N-acetylmuramoyl-(N-acetylglucosamine)-L-ala-D-glu-meso-2,6-diaminopimeloyl-D-ala-D-ala -> ADP + H+ + phosphate + Undecaprenyl-diphospho-N-acetylmuramoyl-(N-acetylglucosamine)-L-alanyl-D-glutaminyl-meso-2,6-diaminopimeloyl-D-alanyl-D-alanine | cytosol | 6.3.1.2 | SEEE4220_RS27205 | -
Peptidoglycan subunit synthesis | Peptidoglycan polymer (n-1 subunits) + H+ + Undecaprenyl-diphospho-N-acetylmuramoyl-(N-acetylglucosamine)-L-ala-D-glu-meso-2,6-diaminopimeloyl-D-ala-D-ala -> Peptidoglycan polymer (n subunits) + CO2 + Undecaprenyl diphosphate | cytosol | - | SEEE4220_RS32430 or SEEE4220_RS46415 | -
undecaprenyl-diphosphatase | H2O + Undecaprenyl diphosphate -> H+ + phosphate + Undecaprenyl phosphate | cytosol | 3.6.1.27 | SEEE4220_RS25985 | -
UDP-N-acetylglucosamine:undecaprenylphosphate N-acetylglucosamine -1-phosphate transferase | UDP-N-acetyl-alpha-D-glucosamine(2-) + Undecaprenyl phosphate -> UMP + Undecaprenyl diphospho N-acetyl-glucosamine | cytosol | 2.7.8.33 | SEEE4220_RS27605 | -
phospho-N-acetylmuramoyl-pentapeptide-transferase (gamma-glutamate) | UDP-N-acetylmuramoyl-L-alanyl-gamma-D-glutamyl-L-lysyl-D-alanyl-D-alanine + Undecaprenyl phosphate -> Undecaprenyl-diphospho-N-acetylmuramoyl-L-alanyl-gamma-D-glutamyl-L-lysyl-D-alanyl-D-alanine + UMP | cytosol | 2.7.8.13 | SEEE4220_RS46075 | -
UDP-N-acetylglucosamine-N-acetylmuramyl-(pentapeptide)pyrophosphoryl-undecaprenol N-acetylglucosamine transferase | Undecaprenyl-diphospho-N-acetylmuramoyl-L-alanyl-gamma-D-glutamyl-L-lysyl-D-alanyl-D-alanine + UDP-N-acetyl-alpha-D-glucosamine(2-) -> H+ + Undecaprenyl-diphospho-N-acetylmuramoyl-(N-acetylglucosamine)-L-alanyl-gamma-D-glutamyl-L-lysyl-D-alanyl-D-alanine + UDP | cytosol | 2.4.1.227 | SEEE4220_RS46090 | -
glutamine synthetase (uaaGgla) | ATP + Ammonium + Undecaprenyl-diphospho-N-acetylmuramoyl-(N-acetylglucosamine)-L-alanyl-gamma-D-glutamyl-L-lysyl-D-alanyl-D-alanine -> ADP + H+ + phosphate + Undecaprenyl-diphospho-N-acetylmuramoyl-(N-acetylglucosamine)-L-alanyl-D-isoglutaminyl-L-lysyl-D-alanyl-D-alanine | cytosol | 6.3.1.2 | SEEE4220_RS27205 | -
Undecaprenyl diphosphate synthase | Farnesyl diphosphate + 8 Isopentenyl diphosphate -> 8 Diphosphate + Undecaprenyl diphosphate | cytosol | 2.5.1.31 | SEEE4220_RS46575 | -
URFGTT | 2-Octaprenyl-6-methoxy-1,4-benzoquinone + S-Adenosyl-L-methionine -> 2-Octaprenyl-3-methyl-6-methoxy-1,4-benzoquinone + S-Adenosyl-L-homocysteine + H+ | cytosol | 2.1.1.- | 984233.3.434_13.peg or 984233.3.435_13.peg | -

Genes: SEEE4220_RS27605, SEEE4220_RS33480, SEEE4220_RS33475, 984233.3.3931_5_4.peg, SEEE4220_RS27205, SEEE4220_RS41570, SEEE4220_RS44240, SEEE4220_RS25995, SEEE4220_RS46075, SEEE4220_RS32430, SEEE4220_RS46415, 984233.3.4256_3.peg, SEEE4220_RS27575, SEEE4220_RS27570, SEEE4220_RS39705, SEEE4220_RS46065, SEEE4220_RS46090, SEEE4220_RS46080, SEEE4220_RS46095, SEEE4220_RS43055, SEEE4220_RS25985, SEEE4220_RS46575, 984233.3.434_13.peg, 984233.3.435_13.peg

Subsystem: Cell wall biosynthesis